A KEGG organism pathway
Organism: Sphingobium sp. TKS (Prokaryotes > Bacteria > Alphaproteobacteria > Sphingobium) (part 5 of 9)
Derived from the reference map by orthology, which does not show that the pathway is active here.

[Reaction sequence 69 (genes listed for only part of it)]
5. 2-Phospho-4-(cytidine 5'-diphospho)-2-C-methyl-D-erythritol <=> 2-C-Methyl-D-erythritol 2,4-cyclodiphosphate. 2-Phospho-4-(cytidine 5'-diphospho)-2-C-methyl-D-erythritol <=> 2-C-Methyl-D-erythritol 2,4-cyclodiphosphate + CMP (R05637, EC 4.6.1.12). Catalysed by 2-C-methyl-D-erythritol 4-phosphate cytidylyltransferase / 2-C-methyl-D-erythritol 2,4-cyclodiphosphate synthase: ispDF.
6. 2-C-Methyl-D-erythritol 2,4-cyclodiphosphate <=> 1-Hydroxy-2-methyl-2-butenyl 4-diphosphate. 2-C-Methyl-D-erythritol 2,4-cyclodiphosphate + 2 Reduced ferredoxin <=> 1-Hydroxy-2-methyl-2-butenyl 4-diphosphate + H2O + 2 Oxidized ferredoxin (R08689, EC 1.17.7.1). Catalysed by (E)-4-hydroxy-3-methylbut-2-enyl-diphosphate synthase: ispG (K426_21000). Alternatively: 1-Hydroxy-2-methyl-2-butenyl 4-diphosphate + H2O + Oxidized flavodoxin <=> 2-C-Methyl-D-erythritol 2,4-cyclodiphosphate + Reduced flavodoxin (R10859, EC 1.17.7.3). Catalysed by (E)-4-hydroxy-3-methylbut-2-enyl-diphosphate synthase: ispG.
7. 1-Hydroxy-2-methyl-2-butenyl 4-diphosphate <=> Isopentenyl diphosphate. 1-Hydroxy-2-methyl-2-butenyl 4-diphosphate + 2 Reduced ferredoxin + 2 H+ <=> Isopentenyl diphosphate + 2 Oxidized ferredoxin + H2O (R05884, EC 1.17.7.4). Catalysed by 4-hydroxy-3-methylbut-2-en-1-yl diphosphate reductase: K426_16720.
8. Isopentenyl diphosphate <=> Dimethylallyl diphosphate. Reaction R01123. No gene is listed for this step.

[Reaction sequence 70 (genes listed for only part of it)]
1. trans-Cinnamate <=> cis-3-(3-Carboxyethenyl)-3,5-cyclohexadiene-1,2-diol. trans-Cinnamate + Oxygen + NADH + H+ <=> cis-3-(3-Carboxyethenyl)-3,5-cyclohexadiene-1,2-diol + NAD+ (R06783, EC 1.14.12.19). Catalysed by 3-phenylpropionate/trans-cinnamate dioxygenase ferredoxin reductase component: K426_08890, K426_22114; 3-phenylpropionate/trans-cinnamate dioxygenase ferredoxin component: K426_28220, K426_28400.
2. cis-3-(3-Carboxyethenyl)-3,5-cyclohexadiene-1,2-diol <=> trans-2,3-Dihydroxycinnamate. cis-3-(3-Carboxyethenyl)-3,5-cyclohexadiene-1,2-diol + NAD+ <=> trans-2,3-Dihydroxycinnamate + NADH + H+ (R06785, EC 1.3.1.87). Catalysed by 2,3-dihydroxy-2,3-dihydrophenylpropionate dehydrogenase: K426_22019.
3. From the substrate of step 1: trans-Cinnamate <=> trans-3-Hydroxycinnamate. Reaction R06781. No gene is listed for this step.
4. trans-3-Hydroxycinnamate <=> trans-2,3-Dihydroxycinnamate. Reaction R06787. No gene is listed for this step.
5. trans-2,3-Dihydroxycinnamate <=> 2-Hydroxy-6-ketononatrienedioate. trans-2,3-Dihydroxycinnamate + Oxygen <=> 2-Hydroxy-6-ketononatrienedioate (R06788, EC 1.13.11.16). Catalysed by 2,3-dihydroxyphenylpropionate 1,2-dioxygenase: mhpB (K426_04870), mhpB (K426_12685), mhpB (K426_18710).
6. 2-Hydroxy-6-ketononatrienedioate <=> 2-Hydroxy-2,4-pentadienoate. 2-Hydroxy-6-ketononatrienedioate + H2O <=> 2-Hydroxy-2,4-pentadienoate + Fumarate (R06789, EC 3.7.1.14). Catalysed by 2-hydroxy-6-oxonona-2,4-dienedioate hydrolase: K426_04865, K426_12680, K426_15850, K426_18715.
7. 2-Hydroxy-2,4-pentadienoate <=> 4-Hydroxy-2-oxopentanoate. 2-Hydroxy-2,4-pentadienoate + H2O <=> 4-Hydroxy-2-oxopentanoate (R02601, EC 4.2.1.80). Catalysed by 2-keto-4-pentenoate hydratase: K426_04850, K426_12665, K426_15815.
8. 4-Hydroxy-2-oxopentanoate <=> Acetaldehyde. Acetaldehyde + Pyruvate <=> 4-Hydroxy-2-oxopentanoate (R00750, EC 4.1.3.39). Catalysed by 4-hydroxy 2-oxovalerate aldolase: K426_04860, K426_12675, K426_22939.
9. Acetaldehyde <=> Acetyl-CoA. Acetaldehyde + CoA + NAD+ <=> Acetyl-CoA + NADH + H+ (R00228, EC 1.2.1.10). Catalysed by acetaldehyde dehydrogenase: K426_04855, K426_12670, K426_22934.

[Reaction sequence 71 (genes listed for only part of it)]
1. GTP <=> Formamidopyrimidine nucleoside triphosphate. Reaction R00428 (K426_14145, K426_16065), as in step 1 of reaction sequence 59.
2. Formamidopyrimidine nucleoside triphosphate <=> 2,5-Diaminopyrimidine nucleoside triphosphate. Reaction R05046 (K426_14145, K426_16065), as in step 2 of reaction sequence 59.
3. 2,5-Diaminopyrimidine nucleoside triphosphate <=> 2,5-Diamino-6-(5'-triphosphoryl-3',4'-trihydroxy-2'-oxopentyl)-amino-4-oxopyrimidine. Reaction R05048 (K426_14145, K426_16065), as in step 3 of reaction sequence 59.
4. 2,5-Diamino-6-(5'-triphosphoryl-3',4'-trihydroxy-2'-oxopentyl)-amino-4-oxopyrimidine <=> 7,8-Dihydroneopterin 3'-triphosphate. Reaction R04639 (K426_14145, K426_16065), as in step 4 of reaction sequence 59.
5. 7,8-Dihydroneopterin 3'-triphosphate <=> 6-Carboxy-5,6,7,8-tetrahydropterin. Reaction R09959. No gene is listed for this step.
6. 6-Carboxy-5,6,7,8-tetrahydropterin <=> 7-Carboxy-7-carbaguanine. 6-Carboxy-5,6,7,8-tetrahydropterin <=> 7-Carboxy-7-carbaguanine + Ammonia (R10002, EC 4.3.99.3). Catalysed by 7-carboxy-7-deazaguanine synthase: K426_05480.
7. 7-Carboxy-7-carbaguanine <=> 7-Cyano-7-carbaguanine. 2 ATP + Ammonia + 7-Carboxy-7-carbaguanine <=> 2 AMP + 2 Diphosphate + 7-Cyano-7-carbaguanine (R09978, EC 6.3.4.20). Catalysed by 7-cyano-7-deazaguanine synthase: K426_05475.
8. 7-Cyano-7-carbaguanine <=> 7-Aminomethyl-7-carbaguanine. 7-Aminomethyl-7-carbaguanine + 2 NADP+ <=> 7-Cyano-7-carbaguanine + 2 NADPH + 2 H+ (R07605, EC 1.7.1.13). Catalysed by 7-cyano-7-deazaguanine reductase: K426_04015.

[Reaction sequence 72]
1. L-Glutamine <=> Carbamoyl phosphate. 2 ATP + L-Glutamine + HCO3- + H2O <=> 2 ADP + Orthophosphate + L-Glutamate + Carbamoyl phosphate (R00575, EC 6.3.5.5). Catalysed by carbamoyl-phosphate synthase large subunit: carB (K426_11915), K426_20805; carbamoyl-phosphate synthase small subunit: K426_11900.
2. Carbamoyl phosphate <=> N-Carbamoyl-L-aspartate. Carbamoyl phosphate + L-Aspartate <=> Orthophosphate + N-Carbamoyl-L-aspartate (R01397, EC 2.1.3.2). Catalysed by aspartate carbamoyltransferase catalytic subunit: pyrB (K426_16330).
3. N-Carbamoyl-L-aspartate <=> (S)-Dihydroorotate. (S)-Dihydroorotate + H2O <=> N-Carbamoyl-L-aspartate (R01993, EC 3.5.2.3). Catalysed by dihydroorotase: K426_08690, K426_16335.
4. (S)-Dihydroorotate <=> Orotate. (S)-Dihydroorotate + Quinone <=> Orotate + Hydroquinone (R01868, EC 1.3.5.2). Catalysed by dihydroorotate dehydrogenase: K426_20200.
5. Orotate + 5-Phospho-alpha-D-ribose 1-diphosphate <=> Orotidine 5'-phosphate. Orotidine 5'-phosphate + Diphosphate <=> Orotate + 5-Phospho-alpha-D-ribose 1-diphosphate (R01870, EC 2.4.2.10). Catalysed by orotate phosphoribosyltransferase: pyrE (K426_03930).
6. Orotidine 5'-phosphate <=> UMP. Orotidine 5'-phosphate <=> UMP + CO2 (R00965, EC 4.1.1.23). Catalysed by orotidine-5'-phosphate decarboxylase: K426_07770.

[Reaction sequence 73 (genes listed for only part of it)]
1. Chorismate <=> 4-Hydroxybenzoate. Reaction R01302. No gene is listed for this step.
2. 4-Hydroxybenzoate + all-trans-Polyprenyl diphosphate <=> 4-Hydroxy-3-polyprenylbenzoate. all-trans-Polyprenyl diphosphate + 4-Hydroxybenzoate <=> 4-Hydroxy-3-polyprenylbenzoate + Diphosphate (R05000, EC 2.5.1.39). Catalysed by 4-hydroxybenzoate polyprenyltransferase: ubiA (K426_00910).
3. 4-Hydroxy-3-polyprenylbenzoate <=> 2-Polyprenylphenol. Reaction R04985. No gene is listed for this step.
4. 2-Polyprenylphenol <=> 2-Polyprenyl-6-hydroxyphenol. Reaction R08768. No gene is listed for this step.
5. 2-Polyprenyl-6-hydroxyphenol <=> 2-Polyprenyl-6-methoxyphenol. 2-Polyprenyl-6-hydroxyphenol + S-Adenosyl-L-methionine <=> 2-Polyprenyl-6-methoxyphenol + S-Adenosyl-L-homocysteine (R08769, EC 2.1.1.222). Catalysed by 2-polyprenyl-6-hydroxyphenyl methylase / 3-demethylubiquinone-9 3-methyltransferase: K426_06750.
6. 2-Polyprenyl-6-methoxyphenol <=> 2-Methoxy-6-all-trans-polyprenyl-1,4-benzoquinol. 2-Polyprenyl-6-methoxyphenol + Oxygen <=> 2-Methoxy-6-all-trans-polyprenyl-1,4-benzoquinol + H2O (R12658, EC 1.14.13.-). Catalysed by 2-octaprenyl-6-methoxyphenol hydroxylase: K426_20120.
7. 2-Methoxy-6-all-trans-polyprenyl-1,4-benzoquinol <=> 5-Methoxy-2-methyl-3-(all-trans-polyprenyl)benzene-1,4-diol. S-Adenosyl-L-methionine + 2-Methoxy-6-all-trans-polyprenyl-1,4-benzoquinol <=> S-Adenosyl-L-homocysteine + 5-Methoxy-2-methyl-3-(all-trans-polyprenyl)benzene-1,4-diol (R09737, EC 2.1.1.201). Catalysed by demethylmenaquinone methyltransferase / 2-methoxy-6-polyprenyl-1,4-benzoquinol methylase: K426_17770.
8. 5-Methoxy-2-methyl-3-(all-trans-polyprenyl)benzene-1,4-diol <=> 3-Demethylubiquinol. 5-Methoxy-2-methyl-3-(all-trans-polyprenyl)benzene-1,4-diol + Reduced acceptor + Oxygen <=> 3-Demethylubiquinol + Acceptor + H2O (R12067, EC 1.14.99.60). Catalysed by 3-demethoxyubiquinol 3-hydroxylase: K426_06110.
9. 3-Demethylubiquinol <=> Ubiquinol. S-Adenosyl-L-methionine + 3-Demethylubiquinol <=> S-Adenosyl-L-homocysteine + Ubiquinol (R12657, EC 2.1.1.64). Catalysed by 2-polyprenyl-6-hydroxyphenyl methylase / 3-demethylubiquinone-9 3-methyltransferase: K426_06750.

[Reaction sequence 74]
1. 5-Amino-6-(1-D-ribitylamino)uracil <=> 5-Amino-5-(4-hydroxybenzyl)-6-(D-ribitylimino)-5,6-dihydrouracil. 5-Amino-6-(1-D-ribitylamino)uracil + L-Tyrosine + S-Adenosyl-L-methionine <=> 5-Amino-5-(4-hydroxybenzyl)-6-(D-ribitylimino)-5,6-dihydrouracil + Iminoglycine + L-Methionine + 5'-Deoxyadenosine (R12161, EC 2.5.1.147). Catalysed by FO synthase: fbiC (K426_12255), fbiC (K426_23844).
2. 5-Amino-5-(4-hydroxybenzyl)-6-(D-ribitylimino)-5,6-dihydrouracil <=> 7,8-Didemethyl-8-hydroxy-5-deazariboflavin. 5-Amino-5-(4-hydroxybenzyl)-6-(D-ribitylimino)-5,6-dihydrouracil + S-Adenosyl-L-methionine <=> 7,8-Didemethyl-8-hydroxy-5-deazariboflavin + Ammonia + L-Methionine + 5'-Deoxyadenosine (R12162, EC 4.3.1.32). Catalysed by FO synthase: fbiC.
3. New starting compound: (2S)-2-Phospholactate <=> (2S)-Lactyl-2-diphospho-5'-guanosine. (2S)-2-Phospholactate + GTP <=> (2S)-Lactyl-2-diphospho-5'-guanosine + Diphosphate (R09397, EC 2.7.7.68). Catalysed by 2-phospho-L-lactate/phosphoenolpyruvate guanylyltransferase: K426_20940.
4. (2S)-Lactyl-2-diphospho-5'-guanosine + 7,8-Didemethyl-8-hydroxy-5-deazariboflavin <=> Coenzyme F420-0. 7,8-Didemethyl-8-hydroxy-5-deazariboflavin + (2S)-Lactyl-2-diphospho-5'-guanosine <=> Coenzyme F420-0 + GMP (R09398, EC 2.7.8.28). Catalysed by LPPG:FO 2-phospho-L-lactate transferase: K426_20935.
5. Coenzyme F420-0 <=> Coenzyme F420-1. Coenzyme F420-0 + GTP + L-Glutamate <=> Coenzyme F420-1 + GDP + Orthophosphate (R09399, EC 6.3.2.31). Catalysed by coenzyme F420-0:L-glutamate ligase / coenzyme F420-1:gamma-L-glutamate ligase: K426_20930.
6. Coenzyme F420-1 <=> Coenzyme F420. Coenzyme F420-1 + GTP + L-Glutamate <=> Coenzyme F420 + GDP + Orthophosphate (R09400, EC 6.3.2.34). Catalysed by coenzyme F420-0:L-glutamate ligase / coenzyme F420-1:gamma-L-glutamate ligase: K426_20930.

[Reaction sequence 75 (genes listed for only part of it)]
1. L-Tryptophan <=> L-Formylkynurenine. L-Tryptophan + Oxygen <=> L-Formylkynurenine (R00678, EC 1.13.11.11). Catalysed by tryptophan 2,3-dioxygenase: K426_22654.
2. L-Formylkynurenine <=> L-Kynurenine. L-Formylkynurenine + H2O <=> Formate + L-Kynurenine (R01959, EC 3.5.1.9). Catalysed by arylformamidase: K426_22659.
3. L-Kynurenine <=> 3-Hydroxy-L-kynurenine. Reaction R01960. No gene is listed for this step.
4. 3-Hydroxy-L-kynurenine <=> 3-Hydroxyanthranilate. 3-Hydroxy-L-kynurenine + H2O <=> 3-Hydroxyanthranilate + L-Alanine (R02668, EC 3.7.1.3). Catalysed by kynureninase: K426_22664.
5. 3-Hydroxyanthranilate <=> 2-Amino-3-carboxymuconate semialdehyde. Reaction R02665. No gene is listed for this step.
6. 2-Amino-3-carboxymuconate semialdehyde <=> Quinolinate. Quinolinate + H2O <=> 2-Amino-3-carboxymuconate semialdehyde (R04293). Non-enzymatic.
7. Quinolinate <=> Nicotinate D-ribonucleotide. Reaction R03348 (K426_06305), as in step 3 of reaction sequence 28.
8. Nicotinate D-ribonucleotide <=> Deamino-NAD+. Reaction R03005 (nadD), as in step 4 of reaction sequence 28.
9. Deamino-NAD+ <=> NAD+. Reaction R00189 (K426_17925), as in step 5 of reaction sequence 28.

[Reaction sequence 76 (genes listed for only part of it)]
1. Sulfur-carrier protein <=> Adenylyl-[sulfur-carrier protein]. Reaction R07459. No gene is listed for this step.
2. Adenylyl-[sulfur-carrier protein] <=> Thiocarboxy-[sulfur-carrier protein]. Reaction R07461. No gene is listed for this step.
3. New starting compound: L-Tyrosine <=> Iminoglycine. Reaction R10246. No gene is listed for this step.
4. 1-Deoxy-D-xylulose 5-phosphate + Iminoglycine + Thiocarboxy-[sulfur-carrier protein] <=> 2-[(2R,5Z)-2-Carboxy-4-methylthiazol-5(2H)-ylidene]ethyl phosphate. 1-Deoxy-D-xylulose 5-phosphate + Iminoglycine + Thiocarboxy-[sulfur-carrier protein] <=> 2-[(2R,5Z)-2-Carboxy-4-methylthiazol-5(2H)-ylidene]ethyl phosphate + Sulfur-carrier protein + 2 H2O (R10247, EC 2.8.1.10). Catalysed by thiazole synthase: K426_06655.
5. 2-[(2R,5Z)-2-Carboxy-4-methylthiazol-5(2H)-ylidene]ethyl phosphate <=> 2-(2-Carboxy-4-methylthiazol-5-yl)ethyl phosphate. Reaction R09977. No gene is listed for this step.
6. New starting compound: Aminoimidazole ribotide <=> 4-Amino-2-methyl-5-(phosphooxymethyl)pyrimidine. Aminoimidazole ribotide + S-Adenosyl-L-methionine <=> 4-Amino-2-methyl-5-(phosphooxymethyl)pyrimidine + 5'-Deoxyadenosine + L-Methionine + Formate + CO (R03472, EC 4.1.99.17). Catalysed by phosphomethylpyrimidine synthase: K426_02625.
7. 4-Amino-2-methyl-5-(phosphooxymethyl)pyrimidine <=> 4-Amino-5-hydroxymethyl-2-methylpyrimidine diphosphate. ATP + 4-Amino-2-methyl-5-(phosphooxymethyl)pyrimidine <=> ADP + 4-Amino-5-hydroxymethyl-2-methylpyrimidine diphosphate (R04509, EC 2.7.4.7). Catalysed by hydroxymethylpyrimidine/phosphomethylpyrimidine kinase: K426_16820.
8. 4-Amino-5-hydroxymethyl-2-methylpyrimidine diphosphate + 2-(2-Carboxy-4-methylthiazol-5-yl)ethyl phosphate <=> Thiamin monophosphate. 4-Amino-5-hydroxymethyl-2-methylpyrimidine diphosphate + 2-(2-Carboxy-4-methylthiazol-5-yl)ethyl phosphate <=> Thiamin monophosphate + Diphosphate + CO2 (R10712, EC 2.5.1.3). Catalysed by thiamine-phosphate pyrophosphorylase: K426_00105, K426_07895.
9. Thiamin monophosphate <=> Thiamin diphosphate. ATP + Thiamin monophosphate <=> ADP + Thiamin diphosphate (R00617, EC 2.7.4.16). Catalysed by thiamine-monophosphate kinase: K426_20700.

[Reaction sequence 77]
1. L-Tyrosine <=> 3-(4-Hydroxyphenyl)pyruvate. L-Tyrosine + 2-Oxoglutarate <=> 3-(4-Hydroxyphenyl)pyruvate + L-Glutamate (R00734, EC 2.6.1.1, 2.6.1.9). Catalysed by aspartate aminotransferase: K426_19840; histidinol-phosphate aminotransferase: K426_00510, K426_06810, K426_06815, K426_11090.
2. 3-(4-Hydroxyphenyl)pyruvate <=> Homogentisate. 3-(4-Hydroxyphenyl)pyruvate + Oxygen <=> Homogentisate + CO2 (R02521, EC 1.13.11.27). Catalysed by 4-hydroxyphenylpyruvate dioxygenase: K426_21339.
3. Homogentisate <=> 4-Maleylacetoacetate. Homogentisate + Oxygen <=> 4-Maleylacetoacetate (R02519, EC 1.13.11.5). Catalysed by homogentisate 1,2-dioxygenase: K426_21879.
4. 4-Maleylacetoacetate <=> 4-Fumarylacetoacetate (R03181, EC 5.2.1.2). Catalysed by maleylacetoacetate isomerase: K426_21889.
5. 4-Fumarylacetoacetate <=> Acetoacetate + Fumarate. Acetoacetate + Fumarate <=> 4-Fumarylacetoacetate + H2O (R01364, EC 3.7.1.2). Catalysed by fumarylacetoacetase: K426_00735, K426_00775, K426_21884.

[Reaction sequence 78 (genes listed for only part of it)]
1. D-Erythrose 4-phosphate <=> 4-Phospho-D-erythronate. Reaction R01825. No gene is listed for this step.
2. 4-Phospho-D-erythronate <=> 2-Oxo-3-hydroxy-4-phosphobutanoate. Reaction R04210. No gene is listed for this step.
3. 2-Oxo-3-hydroxy-4-phosphobutanoate <=> O-Phospho-4-hydroxy-L-threonine. O-Phospho-4-hydroxy-L-threonine + 2-Oxoglutarate <=> 2-Oxo-3-hydroxy-4-phosphobutanoate + L-Glutamate (R05085, EC 2.6.1.52). Catalysed by phosphoserine aminotransferase: K426_00555.
4. O-Phospho-4-hydroxy-L-threonine <=> 2-Amino-3-oxo-4-phosphonooxybutyrate. O-Phospho-4-hydroxy-L-threonine + NAD+ <=> 2-Amino-3-oxo-4-phosphonooxybutyrate + NADH + H+ (R05681, EC 1.1.1.262). Catalysed by 4-hydroxythreonine-4-phosphate dehydrogenase: pdxA (K426_15610).
5. 2-Amino-3-oxo-4-phosphonooxybutyrate <=> 3-Amino-2-oxopropyl phosphate. 2-Amino-3-oxo-4-phosphonooxybutyrate <=> 3-Amino-2-oxopropyl phosphate + CO2 (R07406, EC 1.1.1.262). Catalysed by 4-hydroxythreonine-4-phosphate dehydrogenase: pdxA.
6. 3-Amino-2-oxopropyl phosphate <=> Pyridoxine phosphate. 3-Amino-2-oxopropyl phosphate + 1-Deoxy-D-xylulose 5-phosphate <=> Pyridoxine phosphate + Orthophosphate + 2 H2O (R05838, EC 2.6.99.2). Catalysed by pyridoxine 5-phosphate synthase: K426_03925.
7. Pyridoxine phosphate <=> Pyridoxal phosphate. Pyridoxine phosphate + Oxygen <=> Hydrogen peroxide + Pyridoxal phosphate (R00278, EC 1.4.3.5). Catalysed by pyridoxamine 5'-phosphate oxidase: K426_20475.

[Reaction sequence 79 (genes listed for only part of it)]
1. Oxaloacetate + Propanoyl-CoA <=> 2-Methylcitrate. Reaction R00931. No gene is listed for this step.
2. 2-Methylcitrate <=> 2-Methyl-trans-aconitate. Reaction R11263. No gene is listed for this step.
3. 2-Methyl-trans-aconitate <=> (Z)-But-2-ene-1,2,3-tricarboxylate. Reaction R11264. No gene is listed for this step.
4. (Z)-But-2-ene-1,2,3-tricarboxylate <=> (2S,3R)-3-Hydroxybutane-1,2,3-tricarboxylate. (2S,3R)-3-Hydroxybutane-1,2,3-tricarboxylate <=> (Z)-But-2-ene-1,2,3-tricarboxylate + H2O (R04425, EC 4.2.1.99). Catalysed by aconitate hydratase A / 2-methylisocitrate dehydratase: K426_14545.
5. (2S,3R)-3-Hydroxybutane-1,2,3-tricarboxylate <=> Succinate. (2S,3R)-3-Hydroxybutane-1,2,3-tricarboxylate <=> Pyruvate + Succinate (R00409, EC 4.1.3.30). Catalysed by isocitrate/methylisocitrate lyase: K426_06345.
6. Succinate <=> Fumarate. Reaction R02164 (sdhA, sdhB, K426_06535, K426_06540), as in step 8 of reaction sequence 3.
7. Fumarate <=> (S)-Malate. Reaction R01082 (K426_18195, fumC), as in step 9 of reaction sequence 3.
8. (S)-Malate <=> Oxaloacetate. Reaction R00342 (K426_14880), as in step 10 of reaction sequence 3.

[Reaction sequence 80 (genes listed for only part of it)]
1. D-Galactonate <=> 2-Dehydro-3-deoxy-D-galactonate. Reaction R03033. No gene is listed for this step.
2. 2-Dehydro-3-deoxy-D-galactonate <=> 2-Dehydro-3-deoxy-6-phospho-D-galactonate. ATP + 2-Dehydro-3-deoxy-D-galactonate <=> ADP + 2-Dehydro-3-deoxy-6-phospho-D-galactonate (R03387, EC 2.7.1.58). Catalysed by 2-dehydro-3-deoxygalactonokinase: K426_16880.
3. 2-Dehydro-3-deoxy-6-phospho-D-galactonate <=> D-Glyceraldehyde 3-phosphate. 2-Dehydro-3-deoxy-6-phospho-D-galactonate <=> Pyruvate + D-Glyceraldehyde 3-phosphate (R01064, EC 4.1.2.21). Catalysed by 2-dehydro-3-deoxyphosphogalactonate aldolase: K426_16875.
4. D-Glyceraldehyde 3-phosphate <=> 3-Phospho-D-glyceroyl phosphate. Reaction R01061 (K426_07870), as in step 6 of reaction sequence 9.
5. 3-Phospho-D-glyceroyl phosphate <=> 3-Phospho-D-glycerate. Reaction R01512 (pgk), as in step 7 of reaction sequence 9.

[Reaction sequence 81 (genes listed for only part of it)]
1. Betaine <=> N,N-Dimethylglycine. Reaction R13016. No gene is listed for this step.
2. N,N-Dimethylglycine <=> Sarcosine. Reaction R01564 or R01565 or R13028. No gene is listed for this step.
3. Sarcosine <=> Glycine. Sarcosine + H2O + Oxygen <=> Glycine + Formaldehyde + Hydrogen peroxide (R00610, EC 1.5.3.1). Catalysed by sarcosine oxidase, subunit alpha: K426_16115; sarcosine oxidase, subunit beta: K426_16105; sarcosine oxidase, subunit delta: K426_16110; sarcosine oxidase, subunit gamma: K426_16120. Alternatively: Sarcosine + Tetrahydrofolate + Oxygen <=> Glycine + 5,10-Methylenetetrahydrofolate + Hydrogen peroxide (R12967, EC 1.5.3.24). Catalysed by sarcosine oxidase, subunit alpha: K426_16115; sarcosine oxidase, subunit beta: K426_16105; sarcosine oxidase, subunit delta: K426_16110; sarcosine oxidase, subunit gamma: K426_16120.
4. Glycine <=> L-Serine. 5,10-Methylenetetrahydrofolate + Glycine + H2O <=> Tetrahydrofolate + L-Serine (R00945, EC 2.1.2.1). Catalysed by glycine hydroxymethyltransferase: glyA (K426_12340).
5. L-Serine <=> Pyruvate. L-Serine <=> Pyruvate + Ammonia (R00220, EC 4.3.1.17, 4.3.1.19). Catalysed by L-serine dehydratase: K426_07755, K426_16160; threonine dehydratase: K426_06230, K426_08525.

[Reaction sequence 82]
1. Chorismate <=> Prephenate (R01715, EC 5.4.99.5). Catalysed by chorismate mutase: K426_16480.
2. Prephenate <=> Phenylpyruvate. Prephenate <=> Phenylpyruvate + H2O + CO2 (R01373, EC 4.2.1.51). Catalysed by prephenate dehydratase: K426_17470.
3. Phenylpyruvate <=> L-Phenylalanine. L-Phenylalanine + 2-Oxoglutarate <=> Phenylpyruvate + L-Glutamate (R00694, EC 2.6.1.1, 2.6.1.9). Catalysed by aspartate aminotransferase: K426_19840; histidinol-phosphate aminotransferase: K426_00510, K426_06810, K426_06815, K426_11090.

[Reaction sequence 83 (genes listed for only part of it)]
1. D-Ribulose 5-phosphate <=> D-Arabinose 5-phosphate. D-Arabinose 5-phosphate <=> D-Ribulose 5-phosphate (R01530, EC 5.3.1.13). Catalysed by arabinose-5-phosphate isomerase: K426_05130.
2. D-Arabinose 5-phosphate <=> 3-Deoxy-D-manno-octulosonate 8-phosphate. 3-Deoxy-D-manno-octulosonate 8-phosphate + Orthophosphate <=> Phosphoenolpyruvate + D-Arabinose 5-phosphate + H2O (R03254, EC 2.5.1.55). Catalysed by 2-dehydro-3-deoxyphosphooctonate aldolase (KDO 8-P synthase): K426_20075.
3. 3-Deoxy-D-manno-octulosonate 8-phosphate <=> 3-Deoxy-D-manno-octulosonate. Reaction R03350. No gene is listed for this step.
4. 3-Deoxy-D-manno-octulosonate <=> CMP-3-deoxy-D-manno-octulosonate. CTP + 3-Deoxy-D-manno-octulosonate <=> Diphosphate + CMP-3-deoxy-D-manno-octulosonate (R03351, EC 2.7.7.38). Catalysed by 3-deoxy-manno-octulosonate cytidylyltransferase (CMP-KDO synthetase): K426_05135.

[Reaction sequence 84 (genes listed for only part of it)]
1. Tetrahydrofolate <=> 5,10-Methylenetetrahydrofolate. Reaction R00945 (glyA), as in step 4 of reaction sequence 81.
2. 5,10-Methylenetetrahydrofolate <=> 5,10-Methenyltetrahydrofolate. 5,10-Methylenetetrahydrofolate + NADP+ <=> 5,10-Methenyltetrahydrofolate + NADPH (R01220, EC 1.5.1.5). Catalysed by methylenetetrahydrofolate dehydrogenase (NADP+) / methenyltetrahydrofolate cyclohydrolase: K426_06495.
3. 5,10-Methenyltetrahydrofolate <=> 10-Formyltetrahydrofolate. 5,10-Methenyltetrahydrofolate + H2O <=> 10-Formyltetrahydrofolate + H+ (R01655, EC 3.5.4.9). Catalysed by methylenetetrahydrofolate dehydrogenase (NADP+) / methenyltetrahydrofolate cyclohydrolase: K426_06495.
4. 10-Formyltetrahydrofolate <=> Tetrahydrofolate. Reaction R00943. No gene is listed for this step.

[Reaction sequence 85 (genes listed for only part of it)]
1. L-Valine <=> 3-Methyl-2-oxobutanoic acid. Reaction R01214 (K426_20125), as in step 5 of reaction sequence 6.
2. 3-Methyl-2-oxobutanoic acid <=> 2-Dehydropantoate. 5,10-Methylenetetrahydrofolate + 3-Methyl-2-oxobutanoic acid + H2O <=> Tetrahydrofolate + 2-Dehydropantoate (R01226, EC 2.1.2.11). Catalysed by 3-methyl-2-oxobutanoate hydroxymethyltransferase: panB (K426_15500).
3. 2-Dehydropantoate <=> (R)-Pantoate. Reaction R02472. No gene is listed for this step.
4. New starting compound: L-Aspartate <=> beta-Alanine. Reaction R00489. No gene is listed for this step.
5. (R)-Pantoate + beta-Alanine <=> Pantothenate. ATP + (R)-Pantoate + beta-Alanine <=> AMP + Diphosphate + Pantothenate (R02473, EC 6.3.2.1). Catalysed by pantoate--beta-alanine ligase: K426_21025.

[Reaction sequence 86 (genes listed for only part of it)]
1. Pyruvate <=> (R)-2-Methylmalate. Reaction R07399. No gene is listed for this step.
2. (R)-2-Methylmalate <=> 2-Methylmaleate. (R)-2-Methylmalate <=> 2-Methylmaleate + H2O (R03896, EC 4.2.1.35). Catalysed by 3-isopropylmalate/(R)-2-methylmalate dehydratase large subunit: K426_06355, K426_28440; 3-isopropylmalate/(R)-2-methylmalate dehydratase small subunit: leuD, K426_28435.
3. 2-Methylmaleate <=> D-erythro-3-Methylmalate. 2-Methylmaleate + H2O <=> D-erythro-3-Methylmalate (R03898, EC 4.2.1.35). Catalysed by 3-isopropylmalate/(R)-2-methylmalate dehydratase large subunit: K426_06355, K426_28440; 3-isopropylmalate/(R)-2-methylmalate dehydratase small subunit: leuD, K426_28435.
4. D-erythro-3-Methylmalate <=> 2-Oxobutanoate. 2-Oxobutanoate + CO2 + NADH + H+ <=> D-erythro-3-Methylmalate + NAD+ (R00994, EC 1.1.1.85). Catalysed by 3-isopropylmalate dehydrogenase: K426_09405.

[Reaction sequence 87 (genes listed for only part of it)]
1. L-Arginine <=> N2-Succinyl-L-arginine. Succinyl-CoA + L-Arginine <=> CoA + N2-Succinyl-L-arginine (R00832, EC 2.3.1.109). Catalysed by arginine N-succinyltransferase: K426_13520.
2. N2-Succinyl-L-arginine <=> N2-Succinyl-L-ornithine. N2-Succinyl-L-arginine + 2 H2O <=> N2-Succinyl-L-ornithine + CO2 + 2 Ammonia (R04189, EC 3.5.3.23). Catalysed by succinylarginine dihydrolase: K426_13525.
3. N2-Succinyl-L-ornithine <=> N-Succinyl-L-glutamate 5-semialdehyde. Reaction R04217. No gene is listed for this step.
4. N-Succinyl-L-glutamate 5-semialdehyde <=> N-Succinyl-L-glutamate. N-Succinyl-L-glutamate 5-semialdehyde + NAD+ + H2O <=> N-Succinyl-L-glutamate + NADH + H+ (R05049, EC 1.2.1.71). Catalysed by succinylglutamic semialdehyde dehydrogenase: astD (K426_08645).
5. N-Succinyl-L-glutamate <=> L-Glutamate. Reaction R00411. No gene is listed for this step.

[Reaction sequence 88 (genes listed for only part of it)]
1. GMP <=> Guanosine. GMP + H2O <=> Guanosine + Orthophosphate (R01227, EC 3.1.3.5). Catalysed by 5'/3'-nucleotidase: surE.
2. Guanosine <=> Guanine. Guanosine + Orthophosphate <=> Guanine + alpha-D-Ribose 1-phosphate (R02147, EC 2.4.2.1). Catalysed by purine-nucleoside/S-methyl-5'-thioadenosine phosphorylase / adenosine deaminase: K426_00330.
3. Guanine <=> Xanthine. Reaction R01676. No gene is listed for this step.
4. Xanthine <=> Urate. Reaction R02103 (K426_03830, K426_07070, K426_03825, K426_07075, K426_03820, K426_07080), as in step 7 of reaction sequence 22.

[Reaction sequence 89 (genes listed for only part of it)]
1. 5-(2-Hydroxyethyl)-4-methylthiazole <=> 4-Methyl-5-(2-phosphooxyethyl)thiazole. Reaction R04448. No gene is listed for this step.
2. New starting compound: 4-Amino-5-hydroxymethyl-2-methylpyrimidine <=> 4-Amino-2-methyl-5-(phosphooxymethyl)pyrimidine. ATP + 4-Amino-5-hydroxymethyl-2-methylpyrimidine <=> ADP + 4-Amino-2-methyl-5-(phosphooxymethyl)pyrimidine (R03471, EC 2.7.1.49). Catalysed by hydroxymethylpyrimidine/phosphomethylpyrimidine kinase: K426_16820.
3. 4-Amino-2-methyl-5-(phosphooxymethyl)pyrimidine <=> 4-Amino-5-hydroxymethyl-2-methylpyrimidine diphosphate. Reaction R04509 (K426_16820), as in step 7 of reaction sequence 76.
4. 4-Amino-5-hydroxymethyl-2-methylpyrimidine diphosphate + 4-Methyl-5-(2-phosphooxyethyl)thiazole <=> Thiamin monophosphate. 4-Amino-5-hydroxymethyl-2-methylpyrimidine diphosphate + 4-Methyl-5-(2-phosphooxyethyl)thiazole <=> Diphosphate + Thiamin monophosphate (R03223, EC 2.5.1.3). Catalysed by thiamine-phosphate pyrophosphorylase: K426_00105, K426_07895.

[Reaction sequence 90 (genes listed for only part of it)]
1. 1,6-Anhydro-N-acetyl-beta-muramate <=> N-Acetylmuramic acid 6-phosphate. ATP + 1,6-Anhydro-N-acetyl-beta-muramate + H2O <=> ADP + N-Acetylmuramic acid 6-phosphate (R12755, EC 2.7.1.170). Catalysed by anhydro-N-acetylmuramic acid kinase: anmK (K426_11830).
2. N-Acetylmuramic acid 6-phosphate <=> N-Acetylmuramate. Reaction R11785. No gene is listed for this step.
3. N-Acetylmuramate <=> N-Acetylmuramic acid alpha-1-phosphate. N-Acetylmuramate + ATP <=> N-Acetylmuramic acid alpha-1-phosphate + ADP (R11024, EC 2.7.1.221). Catalysed by N-acetylmuramate 1-kinase: K426_12495.
4. N-Acetylmuramic acid alpha-1-phosphate <=> UDP-N-acetylmuramate. N-Acetylmuramic acid alpha-1-phosphate + UTP <=> UDP-N-acetylmuramate + Diphosphate (R11025, EC 2.7.7.99). Catalysed by N-acetyl-alpha-D-muramate 1-phosphate uridylyltransferase: K426_12500.

[Reaction sequence 91 (genes listed for only part of it)]
1. Dimethylallyl diphosphate + Isopentenyl diphosphate <=> Geranyl diphosphate. Dimethylallyl diphosphate + Isopentenyl diphosphate <=> Diphosphate + Geranyl diphosphate (R01658, EC 2.5.1.1). Catalysed by farnesyl diphosphate synthase: K426_06945.
2. Geranyl diphosphate + Isopentenyl diphosphate <=> trans,trans-Farnesyl diphosphate. Geranyl diphosphate + Isopentenyl diphosphate <=> Diphosphate + trans,trans-Farnesyl diphosphate (R02003, EC 2.5.1.10). Catalysed by farnesyl diphosphate synthase: K426_06945.
3. trans,trans-Farnesyl diphosphate + Isopentenyl diphosphate <=> Geranylgeranyl diphosphate. Reaction R02061. No gene is listed for this step.

[Reaction sequence 92 (genes listed for only part of it)]
1. Putrescine <=> N-Acetylputrescine. Reaction R01156. No gene is listed for this step.
2. N-Acetylputrescine <=> N4-Acetylaminobutanal. N-Acetylputrescine + H2O + Oxygen <=> N4-Acetylaminobutanal + Ammonia + Hydrogen peroxide (R04025, EC 1.4.3.4). Catalysed by monoamine oxidase: K426_22789.
3. N4-Acetylaminobutanal <=> 4-Acetamidobutanoate. N4-Acetylaminobutanal + NAD+ + H2O <=> 4-Acetamidobutanoate + NADH + H+ (R05050, EC 1.2.1.3). Catalysed by aldehyde dehydrogenase (NAD+): K426_13765, K426_14660, K426_23379, K426_23394, K426_23529, K426_23619, K426_24309.
4. 4-Acetamidobutanoate <=> 4-Aminobutanoate. Reaction R01987. No gene is listed for this step.

[Reaction sequence 93 (genes listed for only part of it)]
1. D-Galactose <=> alpha-D-Galactose (R10619, EC 5.1.3.3). Catalysed by aldose 1-epimerase: K426_04610.
2. alpha-D-Galactose <=> alpha-D-Galactose 1-phosphate. Reaction R01092. No gene is listed for this step.
3. alpha-D-Galactose 1-phosphate + UDP-glucose <=> UDP-alpha-D-galactose + D-Glucose 1-phosphate. Reaction R00955. No gene is listed for this step.
4. UDP-alpha-D-galactose <=> UDP-glucose. UDP-glucose <=> UDP-alpha-D-galactose (R00291, EC 5.1.3.2). Catalysed by UDP-glucose 4-epimerase: K426_14170, K426_20800.

This pathway is Metabolic pathways - Sphingobium sp. TKS.
KEGG pathway spht01100
